Reactions with no subsystem in an organism or community that the file does not name (part 57 of 107)
Subsystem of modelKMX_COL (edkerk/pcSecYeastSpecies), a genome-scale metabolic model of an organism or community that the file does not name. It holds 17128 reactions and 738 genes.

reaction | equation | compartment | EC | gene rule | PMID
Biding of KLMA_30035-SRPC-SRC to the translocator SEC61C alternative SRCPC and SRC dissociation | 2 H2O + 2 GTP + KLMA 30035 translocate 2 → H+ + 2 phosphate + 2 GDP + KLMA 30035 translocate 3 | cytoplasm | - | - | -
KLMA_30042 folding into c | KLMA 30042 peptide → KLMA 30042 folding | cytoplasm | - | - | -
KLMA_30042 Misfolding | KLMA 30042 folding → KLMA 30042 misfolding | cytoplasm | - | - | -
KLMA_30042 Misfolding | KLMA 30042 misfolding → KLMA 30042 subunit | cytoplasm | - | - | -
r_KLMA_30042_subunit_degradation | 252 ATP + 252 H2O + KLMA 30042 subunit → 252 H+ + 252 ADP + 252 phosphate + 18 L-glycine + 7 L-serine + 15 L-glutamate + 11 L-glutamine + 13 L-aspartate + 14 L-alanine + 9 L-asparagine + 6 L-arginine + 10 L-threonine + L-cysteine + 2 L-tryptophan + 5 L-methionine + 15 L-leucine + 11 L-valine + 9 L-isoleucine + 16 L-lysine + 10 L-proline + 6 L-histidine + 11 L-phenylalanine + 6 L-tyrosine | cytoplasm | - | - | -
KLMA_30047 folding into c | KLMA 30047 peptide → KLMA 30047 folding | cytoplasm | - | - | -
KLMA_30047 Misfolding | KLMA 30047 folding → KLMA 30047 misfolding | cytoplasm | - | - | -
KLMA_30047 Misfolding | KLMA 30047 misfolding → KLMA 30047 subunit | cytoplasm | - | - | -
r_KLMA_30047_subunit_degradation | 676 ATP + 676 H2O + KLMA 30047 subunit → 676 H+ + 676 ADP + 676 phosphate + 30 L-glycine + 39 L-serine + 37 L-glutamate + 34 L-glutamine + 27 L-aspartate + 36 L-alanine + 16 L-asparagine + 16 L-arginine + 39 L-threonine + 11 L-cysteine + 6 L-tryptophan + 13 L-methionine + 48 L-leucine + 40 L-valine + 32 L-isoleucine + 30 L-lysine + 15 L-proline + 17 L-histidine + 12 L-phenylalanine + 23 L-tyrosine | cytoplasm | - | - | -
KLMA_30063 signal peptide recognition | KLMA 30063 peptide → KLMA 30063 translocate 1 | cytoplasm | - | - | -
KLMA_30063 signal peptide recognition | KLMA 30063 translocate 1 → KLMA 30063 translocate 2 | cytoplasm | - | - | -
Biding of KLMA_30063-SRPC-SRC to the translocator SEC61C SRCPC and SRC dissociation | 2 H2O + 2 GTP + KLMA 30063 translocate 2 → H+ + 2 phosphate + 2 GDP + KLMA 30063 translocate 3 | cytoplasm | - | - | -
Biding of KLMA_30063-SRPC-SRC to the translocator SEC61C alternative SRCPC and SRC dissociation | 2 H2O + 2 GTP + KLMA 30063 translocate 2 → H+ + 2 phosphate + 2 GDP + KLMA 30063 translocate 3 | cytoplasm | - | - | -
KLMA_30070 folding into c | KLMA 30070 peptide → KLMA 30070 folding | cytoplasm | - | - | -
KLMA_30070 Misfolding | KLMA 30070 folding → KLMA 30070 misfolding | cytoplasm | - | - | -
KLMA_30070 Misfolding | KLMA 30070 misfolding → KLMA 30070 subunit | cytoplasm | - | - | -
r_KLMA_30070_subunit_degradation | 260 ATP + 260 H2O + KLMA 30070 subunit → 260 H+ + 260 ADP + 260 phosphate + 12 L-glycine + 15 L-serine + 20 L-glutamate + 8 L-glutamine + 10 L-aspartate + 13 L-alanine + 7 L-asparagine + 13 L-arginine + 10 L-threonine + 4 L-cysteine + 2 L-tryptophan + 2 L-methionine + 22 L-leucine + 9 L-valine + 16 L-isoleucine + 14 L-lysine + 7 L-proline + 4 L-histidine + 6 L-phenylalanine + 7 L-tyrosine | cytoplasm | - | - | -
KLMA_30071 folding into c | KLMA 30071 peptide → KLMA 30071 folding | cytoplasm | - | - | -
KLMA_30071 Misfolding | KLMA 30071 folding → KLMA 30071 misfolding | cytoplasm | - | - | -
KLMA_30071 Misfolding | KLMA 30071 misfolding → KLMA 30071 subunit | cytoplasm | - | - | -
r_KLMA_30071_subunit_degradation | 889 ATP + 889 H2O + KLMA 30071 subunit → 889 H+ + 889 ADP + 889 phosphate + 40 L-glycine + 53 L-serine + 52 L-glutamate + 27 L-glutamine + 37 L-aspartate + 35 L-alanine + 31 L-asparagine + 32 L-arginine + 44 L-threonine + 3 L-cysteine + L-tryptophan + 12 L-methionine + 71 L-leucine + 46 L-valine + 56 L-isoleucine + 56 L-lysine + 37 L-proline + 11 L-histidine + 25 L-phenylalanine + 16 L-tyrosine | cytoplasm | - | - | -
sec_Vps1p_Chc1p_Clc1p_complex_formation | KLMA 30071 folding + KLMA 20264 folding + KLMA 30180 folding → sec Vps1p Chc1p Clc1p complex | cytoplasm | - | - | -
KLMA_30073_Post_translation_PSTA_sec_RAC_complex | KLMA 30073 peptide → KLMA 30073 translocate 1 | cytoplasm | - | - | -
KLMA_30073_Post_translation_PSTA_sec_Ssa1_Ydj1_Snl1_complex | ATP + H2O + KLMA 30073 translocate 1 → H+ + ADP + phosphate + KLMA 30073 translocate 2 | cytoplasm | - | - | -
KLMA_30073_Post_translation_PSTA_sec_SEC61SEC63C_complex | KLMA 30073 translocate 2 → KLMA 30073 translocate 3 | cytoplasm | - | - | -
KLMA_30075 folding into c | KLMA 30075 peptide → KLMA 30075 folding | cytoplasm | - | - | -
KLMA_30075 Misfolding | KLMA 30075 folding → KLMA 30075 misfolding | cytoplasm | - | - | -
KLMA_30075 Misfolding | KLMA 30075 misfolding → KLMA 30075 subunit | cytoplasm | - | - | -
r_KLMA_30075_subunit_degradation | 626 ATP + 626 H2O + KLMA 30075 subunit → 626 H+ + 626 ADP + 626 phosphate + 21 L-glycine + 33 L-serine + 36 L-glutamate + 18 L-glutamine + 27 L-aspartate + 48 L-alanine + 16 L-asparagine + 28 L-arginine + 30 L-threonine + 4 L-cysteine + 7 L-tryptophan + 13 L-methionine + 53 L-leucine + 33 L-valine + 31 L-isoleucine + 24 L-lysine + 16 L-proline + 13 L-histidine + 22 L-phenylalanine + 10 L-tyrosine | cytoplasm | - | - | -
KLMA_30086 folding into c | KLMA 30086 peptide → KLMA 30086 folding | cytoplasm | - | - | -
KLMA_30086 Misfolding | KLMA 30086 folding → KLMA 30086 misfolding | cytoplasm | - | - | -
KLMA_30086 Misfolding | KLMA 30086 misfolding → KLMA 30086 subunit | cytoplasm | - | - | -
r_KLMA_30086_subunit_degradation | 374 ATP + 374 H2O + KLMA 30086 subunit → 374 H+ + 374 ADP + 374 phosphate + 25 L-glycine + 13 L-serine + 28 L-glutamate + 8 L-glutamine + 14 L-aspartate + 18 L-alanine + 15 L-asparagine + 14 L-arginine + 21 L-threonine + 5 L-cysteine + 2 L-tryptophan + 6 L-methionine + 27 L-leucine + 22 L-valine + 9 L-isoleucine + 15 L-lysine + 7 L-proline + 14 L-histidine + 14 L-phenylalanine + 12 L-tyrosine | cytoplasm | - | - | -
KLMA_30088 folding into c | KLMA 30088 peptide → KLMA 30088 folding | cytoplasm | - | - | -
KLMA_30088 Misfolding | KLMA 30088 folding → KLMA 30088 misfolding | cytoplasm | - | - | -
KLMA_30088 Misfolding | KLMA 30088 misfolding → KLMA 30088 subunit | cytoplasm | - | - | -
r_KLMA_30088_subunit_degradation | 911 ATP + 911 H2O + KLMA 30088 subunit → 911 H+ + 911 ADP + 911 phosphate + 53 L-glycine + 33 L-serine + 56 L-glutamate + 19 L-glutamine + 34 L-aspartate + 53 L-alanine + 31 L-asparagine + 23 L-arginine + 44 L-threonine + 7 L-cysteine + 11 L-tryptophan + 19 L-methionine + 58 L-leucine + 53 L-valine + 48 L-isoleucine + 64 L-lysine + 28 L-proline + 19 L-histidine + 17 L-phenylalanine + 32 L-tyrosine | cytoplasm | - | - | -
KLMA_30093 signal peptide recognition | KLMA 30093 peptide → KLMA 30093 translocate 1 | cytoplasm | - | - | -
KLMA_30093 signal peptide recognition | KLMA 30093 translocate 1 → KLMA 30093 translocate 2 | cytoplasm | - | - | -
Biding of KLMA_30093-SRPC-SRC to the translocator SEC61C SRCPC and SRC dissociation | 2 H2O + 2 GTP + KLMA 30093 translocate 2 → H+ + 2 phosphate + 2 GDP + KLMA 30093 translocate 3 | cytoplasm | - | - | -
Biding of KLMA_30093-SRPC-SRC to the translocator SEC61C alternative SRCPC and SRC dissociation | 2 H2O + 2 GTP + KLMA 30093 translocate 2 → H+ + 2 phosphate + 2 GDP + KLMA 30093 translocate 3 | cytoplasm | - | - | -
KLMA_30099 folding into c | KLMA 30099 peptide → KLMA 30099 folding | cytoplasm | - | - | -
KLMA_30099 Misfolding | KLMA 30099 folding → KLMA 30099 misfolding | cytoplasm | - | - | -
KLMA_30099 Misfolding | KLMA 30099 misfolding → KLMA 30099 subunit | cytoplasm | - | - | -
r_KLMA_30099_subunit_degradation | 735 ATP + 735 H2O + KLMA 30099 subunit → 735 H+ + 735 ADP + 735 phosphate + 56 L-glycine + 34 L-serine + 39 L-glutamate + 20 L-glutamine + 30 L-aspartate + 42 L-alanine + 23 L-asparagine + 19 L-arginine + 37 L-threonine + 5 L-cysteine + 5 L-tryptophan + 6 L-methionine + 44 L-leucine + 37 L-valine + 36 L-isoleucine + 40 L-lysine + 27 L-proline + 13 L-histidine + 27 L-phenylalanine + 27 L-tyrosine | cytoplasm | - | - | -
KLMA_30107 signal peptide recognition | KLMA 30107 peptide → KLMA 30107 translocate 1 | cytoplasm | - | - | -
KLMA_30107 signal peptide recognition | KLMA 30107 translocate 1 → KLMA 30107 translocate 2 | cytoplasm | - | - | -
Biding of KLMA_30107-SRPC-SRC to the translocator SEC61C SRCPC and SRC dissociation | 2 H2O + 2 GTP + KLMA 30107 translocate 2 → H+ + 2 phosphate + 2 GDP + KLMA 30107 translocate 3 | cytoplasm | - | - | -
Biding of KLMA_30107-SRPC-SRC to the translocator SEC61C alternative SRCPC and SRC dissociation | 2 H2O + 2 GTP + KLMA 30107 translocate 2 → H+ + 2 phosphate + 2 GDP + KLMA 30107 translocate 3 | cytoplasm | - | - | -
KLMA_30111 folding into c | KLMA 30111 peptide → KLMA 30111 folding | cytoplasm | - | - | -
KLMA_30111 Misfolding | KLMA 30111 folding → KLMA 30111 misfolding | cytoplasm | - | - | -
KLMA_30111 Misfolding | KLMA 30111 misfolding → KLMA 30111 subunit | cytoplasm | - | - | -
r_KLMA_30111_subunit_degradation | 566 ATP + 566 H2O + KLMA 30111 subunit → 566 H+ + 566 ADP + 566 phosphate + 33 L-glycine + 34 L-serine + 22 L-glutamate + 27 L-glutamine + 21 L-aspartate + 28 L-alanine + 20 L-asparagine + 13 L-arginine + 26 L-threonine + 9 L-cysteine + 5 L-tryptophan + 6 L-methionine + 50 L-leucine + 37 L-valine + 25 L-isoleucine + 26 L-lysine + 16 L-proline + 16 L-histidine + 12 L-phenylalanine + 11 L-tyrosine | cytoplasm | - | - | -
KLMA_30124_Post_translation_PSTB_sec_Sgt2_Get4_Get5_complex | KLMA 30124 peptide → KLMA 30124 translocate 1 | cytoplasm | - | - | -
KLMA_30124_Post_translation_PSTB_sec_Get3_complex | ATP + H2O + KLMA 30124 translocate 1 → H+ + ADP + phosphate + KLMA 30124 translocate 2 | cytoplasm | - | - | -
KLMA_30136 folding into c | KLMA 30136 peptide → KLMA 30136 folding | cytoplasm | - | - | -
KLMA_30136 Misfolding | KLMA 30136 folding → KLMA 30136 misfolding | cytoplasm | - | - | -
KLMA_30136 Misfolding | KLMA 30136 misfolding → KLMA 30136 subunit | cytoplasm | - | - | -
r_KLMA_30136_subunit_degradation | 634 ATP + 634 H2O + KLMA 30136 subunit → 634 H+ + 634 ADP + 634 phosphate + 48 L-glycine + 33 L-serine + 33 L-glutamate + 16 L-glutamine + 25 L-aspartate + 39 L-alanine + 20 L-asparagine + 12 L-arginine + 27 L-threonine + 6 L-cysteine + 3 L-tryptophan + 9 L-methionine + 37 L-leucine + 37 L-valine + 38 L-isoleucine + 37 L-lysine + 20 L-proline + 12 L-histidine + 25 L-phenylalanine + 12 L-tyrosine | cytoplasm | - | - | -
KLMA_30149 folding into c | KLMA 30149 peptide → KLMA 30149 folding | cytoplasm | - | - | -
KLMA_30149 Misfolding | KLMA 30149 folding → KLMA 30149 misfolding | cytoplasm | - | - | -
KLMA_30149 Misfolding | KLMA 30149 misfolding → KLMA 30149 subunit | cytoplasm | - | - | -
r_KLMA_30149_subunit_degradation | 539 ATP + 539 H2O + KLMA 30149 subunit → 539 H+ + 539 ADP + 539 phosphate + 27 L-glycine + 22 L-serine + 29 L-glutamate + 14 L-glutamine + 31 L-aspartate + 27 L-alanine + 14 L-asparagine + 15 L-arginine + 34 L-threonine + L-cysteine + 5 L-tryptophan + 12 L-methionine + 30 L-leucine + 30 L-valine + 32 L-isoleucine + 37 L-lysine + 12 L-proline + 10 L-histidine + 18 L-phenylalanine + 16 L-tyrosine | cytoplasm | - | - | -
KLMA_30152 signal peptide recognition | KLMA 30152 peptide → KLMA 30152 translocate 1 | cytoplasm | - | - | -
KLMA_30152 signal peptide recognition | KLMA 30152 translocate 1 → KLMA 30152 translocate 2 | cytoplasm | - | - | -
Biding of KLMA_30152-SRPC-SRC to the translocator SEC61C SRCPC and SRC dissociation | 2 H2O + 2 GTP + KLMA 30152 translocate 2 → H+ + 2 phosphate + 2 GDP + KLMA 30152 translocate 3 | cytoplasm | - | - | -
Biding of KLMA_30152-SRPC-SRC to the translocator SEC61C alternative SRCPC and SRC dissociation | 2 H2O + 2 GTP + KLMA 30152 translocate 2 → H+ + 2 phosphate + 2 GDP + KLMA 30152 translocate 3 | cytoplasm | - | - | -
KLMA_30154 folding into c | KLMA 30154 peptide → KLMA 30154 folding | cytoplasm | - | - | -
KLMA_30154 Misfolding | KLMA 30154 folding → KLMA 30154 misfolding | cytoplasm | - | - | -
KLMA_30154 Misfolding | KLMA 30154 misfolding → KLMA 30154 subunit | cytoplasm | - | - | -
r_KLMA_30154_subunit_degradation | 868 ATP + 868 H2O + KLMA 30154 subunit → 868 H+ + 868 ADP + 868 phosphate + 32 L-glycine + 43 L-serine + 57 L-glutamate + 16 L-glutamine + 42 L-aspartate + 40 L-alanine + 45 L-asparagine + 43 L-arginine + 32 L-threonine + 5 L-cysteine + 10 L-tryptophan + 16 L-methionine + 61 L-leucine + 39 L-valine + 37 L-isoleucine + 32 L-lysine + 32 L-proline + 22 L-histidine + 35 L-phenylalanine + 30 L-tyrosine | cytoplasm | - | - | -
KLMA_30155_Post_translation_PSTA_sec_RAC_complex | KLMA 30155 peptide → KLMA 30155 translocate 1 | cytoplasm | - | - | -
KLMA_30155_Post_translation_PSTA_sec_Ssa1_Ydj1_Snl1_complex | ATP + H2O + KLMA 30155 translocate 1 → H+ + ADP + phosphate + KLMA 30155 translocate 2 | cytoplasm | - | - | -
KLMA_30155_Post_translation_PSTA_sec_SEC61SEC63C_complex | KLMA 30155 translocate 2 → KLMA 30155 translocate 3 | cytoplasm | - | - | -
KLMA_30158 signal peptide recognition | KLMA 30158 peptide → KLMA 30158 translocate 1 | cytoplasm | - | - | -
KLMA_30158 signal peptide recognition | KLMA 30158 translocate 1 → KLMA 30158 translocate 2 | cytoplasm | - | - | -
Biding of KLMA_30158-SRPC-SRC to the translocator SEC61C SRCPC and SRC dissociation | 2 H2O + 2 GTP + KLMA 30158 translocate 2 → H+ + 2 phosphate + 2 GDP + KLMA 30158 translocate 3 | cytoplasm | - | - | -
Biding of KLMA_30158-SRPC-SRC to the translocator SEC61C alternative SRCPC and SRC dissociation | 2 H2O + 2 GTP + KLMA 30158 translocate 2 → H+ + 2 phosphate + 2 GDP + KLMA 30158 translocate 3 | cytoplasm | - | - | -
KLMA_30164 signal peptide recognition | KLMA 30164 peptide → KLMA 30164 translocate 1 | cytoplasm | - | - | -
KLMA_30164 signal peptide recognition | KLMA 30164 translocate 1 → KLMA 30164 translocate 2 | cytoplasm | - | - | -
Biding of KLMA_30164-SRPC-SRC to the translocator SEC61C SRCPC and SRC dissociation | 2 H2O + 2 GTP + KLMA 30164 translocate 2 → H+ + 2 phosphate + 2 GDP + KLMA 30164 translocate 3 | cytoplasm | - | - | -
Biding of KLMA_30164-SRPC-SRC to the translocator SEC61C alternative SRCPC and SRC dissociation | 2 H2O + 2 GTP + KLMA 30164 translocate 2 → H+ + 2 phosphate + 2 GDP + KLMA 30164 translocate 3 | cytoplasm | - | - | -
KLMA_30168 folding into c | KLMA 30168 peptide → KLMA 30168 folding | cytoplasm | - | - | -
KLMA_30168 Misfolding | KLMA 30168 folding → KLMA 30168 misfolding | cytoplasm | - | - | -
KLMA_30168 Misfolding | KLMA 30168 misfolding → KLMA 30168 subunit | cytoplasm | - | - | -
r_KLMA_30168_subunit_degradation | 442 ATP + 442 H2O + KLMA 30168 subunit → 442 H+ + 442 ADP + 442 phosphate + 14 L-glycine + 25 L-serine + 26 L-glutamate + 9 L-glutamine + 23 L-aspartate + 33 L-alanine + 19 L-asparagine + 9 L-arginine + 20 L-threonine + 7 L-cysteine + L-tryptophan + 10 L-methionine + 25 L-leucine + 23 L-valine + 23 L-isoleucine + 28 L-lysine + 8 L-proline + 9 L-histidine + 22 L-phenylalanine + 7 L-tyrosine | cytoplasm | - | - | -
KLMA_30194_Post_translation_PSTA_sec_RAC_complex | KLMA 30194 peptide → KLMA 30194 translocate 1 | cytoplasm | - | - | -
KLMA_30194_Post_translation_PSTA_sec_Ssa1_Ydj1_Snl1_complex | ATP + H2O + KLMA 30194 translocate 1 → H+ + ADP + phosphate + KLMA 30194 translocate 2 | cytoplasm | - | - | -
KLMA_30194_Post_translation_PSTA_sec_SEC61SEC63C_complex | KLMA 30194 translocate 2 → KLMA 30194 translocate 3 | cytoplasm | - | - | -
KLMA_30199 folding into c | KLMA 30199 peptide → KLMA 30199 folding | cytoplasm | - | - | -
KLMA_30199 Misfolding | KLMA 30199 folding → KLMA 30199 misfolding | cytoplasm | - | - | -
KLMA_30199 Misfolding | KLMA 30199 misfolding → KLMA 30199 subunit | cytoplasm | - | - | -
r_KLMA_30199_subunit_degradation | 526 ATP + 526 H2O + KLMA 30199 subunit → 526 H+ + 526 ADP + 526 phosphate + 15 L-glycine + 21 L-serine + 45 L-glutamate + 8 L-glutamine + 22 L-aspartate + 40 L-alanine + 21 L-asparagine + 16 L-arginine + 16 L-threonine + 3 L-cysteine + 6 L-tryptophan + 13 L-methionine + 35 L-leucine + 21 L-valine + 25 L-isoleucine + 36 L-lysine + 12 L-proline + 11 L-histidine + 29 L-phenylalanine + 11 L-tyrosine | cytoplasm | - | - | -
KLMA_30203 folding into c | KLMA 30203 peptide → KLMA 30203 folding | cytoplasm | - | - | -
KLMA_30203 Misfolding | KLMA 30203 folding → KLMA 30203 misfolding | cytoplasm | - | - | -
KLMA_30203 Misfolding | KLMA 30203 misfolding → KLMA 30203 subunit | cytoplasm | - | - | -
r_KLMA_30203_subunit_degradation | 669 ATP + 669 H2O + KLMA 30203 subunit → 669 H+ + 669 ADP + 669 phosphate + 23 L-glycine + 31 L-serine + 30 L-glutamate + 27 L-glutamine + 31 L-aspartate + 24 L-alanine + 24 L-asparagine + 22 L-arginine + 33 L-threonine + 8 L-cysteine + 7 L-tryptophan + 14 L-methionine + 55 L-leucine + 30 L-valine + 25 L-isoleucine + 39 L-lysine + 25 L-proline + 11 L-histidine + 28 L-phenylalanine + 29 L-tyrosine | cytoplasm | - | - | -
KLMA_30204 signal peptide recognition | KLMA 30204 peptide → KLMA 30204 translocate 1 | cytoplasm | - | - | -
KLMA_30204 signal peptide recognition | KLMA 30204 translocate 1 → KLMA 30204 translocate 2 | cytoplasm | - | - | -
Biding of KLMA_30204-SRPC-SRC to the translocator SEC61C SRCPC and SRC dissociation | 2 H2O + 2 GTP + KLMA 30204 translocate 2 → H+ + 2 phosphate + 2 GDP + KLMA 30204 translocate 3 | cytoplasm | - | - | -
Biding of KLMA_30204-SRPC-SRC to the translocator SEC61C alternative SRCPC and SRC dissociation | 2 H2O + 2 GTP + KLMA 30204 translocate 2 → H+ + 2 phosphate + 2 GDP + KLMA 30204 translocate 3 | cytoplasm | - | - | -
KLMA_30208_Post_translation_PSTA_sec_RAC_complex | KLMA 30208 peptide → KLMA 30208 translocate 1 | cytoplasm | - | - | -
KLMA_30208_Post_translation_PSTA_sec_Ssa1_Ydj1_Snl1_complex | ATP + H2O + KLMA 30208 translocate 1 → H+ + ADP + phosphate + KLMA 30208 translocate 2 | cytoplasm | - | - | -
KLMA_30208_Post_translation_PSTA_sec_SEC61SEC63C_complex | KLMA 30208 translocate 2 → KLMA 30208 translocate 3 | cytoplasm | - | - | -
KLMA_30211 folding into c | KLMA 30211 peptide → KLMA 30211 folding | cytoplasm | - | - | -
KLMA_30211 Misfolding | KLMA 30211 folding → KLMA 30211 misfolding | cytoplasm | - | - | -
KLMA_30211 Misfolding | KLMA 30211 misfolding → KLMA 30211 subunit | cytoplasm | - | - | -
r_KLMA_30211_subunit_degradation | 516 ATP + 516 H2O + KLMA 30211 subunit → 516 H+ + 516 ADP + 516 phosphate + 27 L-glycine + 20 L-serine + 31 L-glutamate + 18 L-glutamine + 22 L-aspartate + 31 L-alanine + 18 L-asparagine + 9 L-arginine + 14 L-threonine + 3 L-cysteine + L-tryptophan + 9 L-methionine + 38 L-leucine + 31 L-valine + 21 L-isoleucine + 43 L-lysine + 26 L-proline + 6 L-histidine + 16 L-phenylalanine + 14 L-tyrosine | cytoplasm | - | - | -
KLMA_30221 signal peptide recognition | KLMA 30221 peptide → KLMA 30221 translocate 1 | cytoplasm | - | - | -
KLMA_30221 signal peptide recognition | KLMA 30221 translocate 1 → KLMA 30221 translocate 2 | cytoplasm | - | - | -
Biding of KLMA_30221-SRPC-SRC to the translocator SEC61C SRCPC and SRC dissociation | 2 H2O + 2 GTP + KLMA 30221 translocate 2 → H+ + 2 phosphate + 2 GDP + KLMA 30221 translocate 3 | cytoplasm | - | - | -
Biding of KLMA_30221-SRPC-SRC to the translocator SEC61C alternative SRCPC and SRC dissociation | 2 H2O + 2 GTP + KLMA 30221 translocate 2 → H+ + 2 phosphate + 2 GDP + KLMA 30221 translocate 3 | cytoplasm | - | - | -
KLMA_30225 folding into c | KLMA 30225 peptide → KLMA 30225 folding | cytoplasm | - | - | -
KLMA_30225 Misfolding | KLMA 30225 folding → KLMA 30225 misfolding | cytoplasm | - | - | -
KLMA_30225 Misfolding | KLMA 30225 misfolding → KLMA 30225 subunit | cytoplasm | - | - | -
r_KLMA_30225_subunit_degradation | 442 ATP + 442 H2O + KLMA 30225 subunit → 442 H+ + 442 ADP + 442 phosphate + 20 L-glycine + 22 L-serine + 26 L-glutamate + 13 L-glutamine + 15 L-aspartate + 22 L-alanine + 14 L-asparagine + 15 L-arginine + 19 L-threonine + 5 L-cysteine + 3 L-tryptophan + 15 L-methionine + 26 L-leucine + 21 L-valine + 23 L-isoleucine + 23 L-lysine + 20 L-proline + 9 L-histidine + 21 L-phenylalanine + 9 L-tyrosine | cytoplasm | - | - | -
KLMA_30227 folding into c | KLMA 30227 peptide → KLMA 30227 folding | cytoplasm | - | - | -
KLMA_30227 Misfolding | KLMA 30227 folding → KLMA 30227 misfolding | cytoplasm | - | - | -
KLMA_30227 Misfolding | KLMA 30227 misfolding → KLMA 30227 subunit | cytoplasm | - | - | -
r_KLMA_30227_subunit_degradation | 2502 ATP + 2502 H2O + KLMA 30227 subunit → 2502 H+ + 2502 ADP + 2502 phosphate + 92 L-glycine + 218 L-serine + 92 L-glutamate + 73 L-glutamine + 127 L-aspartate + 93 L-alanine + 151 L-asparagine + 78 L-arginine + 132 L-threonine + 16 L-cysteine + 12 L-tryptophan + 41 L-methionine + 207 L-leucine + 104 L-valine + 119 L-isoleucine + 129 L-lysine + 80 L-proline + 53 L-histidine + 66 L-phenylalanine + 43 L-tyrosine | cytoplasm | - | - | -
KLMA_30233 signal peptide recognition | KLMA 30233 peptide → KLMA 30233 translocate 1 | cytoplasm | - | - | -
KLMA_30233 signal peptide recognition | KLMA 30233 translocate 1 → KLMA 30233 translocate 2 | cytoplasm | - | - | -
Biding of KLMA_30233-SRPC-SRC to the translocator SEC61C SRCPC and SRC dissociation | 2 H2O + 2 GTP + KLMA 30233 translocate 2 → H+ + 2 phosphate + 2 GDP + KLMA 30233 translocate 3 | cytoplasm | - | - | -
Biding of KLMA_30233-SRPC-SRC to the translocator SEC61C alternative SRCPC and SRC dissociation | 2 H2O + 2 GTP + KLMA 30233 translocate 2 → H+ + 2 phosphate + 2 GDP + KLMA 30233 translocate 3 | cytoplasm | - | - | -
KLMA_30234 signal peptide recognition | KLMA 30234 peptide → KLMA 30234 translocate 1 | cytoplasm | - | - | -
KLMA_30234 signal peptide recognition | KLMA 30234 translocate 1 → KLMA 30234 translocate 2 | cytoplasm | - | - | -
Biding of KLMA_30234-SRPC-SRC to the translocator SEC61C SRCPC and SRC dissociation | 2 H2O + 2 GTP + KLMA 30234 translocate 2 → H+ + 2 phosphate + 2 GDP + KLMA 30234 translocate 3 | cytoplasm | - | - | -
Biding of KLMA_30234-SRPC-SRC to the translocator SEC61C alternative SRCPC and SRC dissociation | 2 H2O + 2 GTP + KLMA 30234 translocate 2 → H+ + 2 phosphate + 2 GDP + KLMA 30234 translocate 3 | cytoplasm | - | - | -
KLMA_30247 signal peptide recognition | KLMA 30247 peptide → KLMA 30247 translocate 1 | cytoplasm | - | - | -
KLMA_30247 signal peptide recognition | KLMA 30247 translocate 1 → KLMA 30247 translocate 2 | cytoplasm | - | - | -
Biding of KLMA_30247-SRPC-SRC to the translocator SEC61C SRCPC and SRC dissociation | 2 H2O + 2 GTP + KLMA 30247 translocate 2 → H+ + 2 phosphate + 2 GDP + KLMA 30247 translocate 3 | cytoplasm | - | - | -
Biding of KLMA_30247-SRPC-SRC to the translocator SEC61C alternative SRCPC and SRC dissociation | 2 H2O + 2 GTP + KLMA 30247 translocate 2 → H+ + 2 phosphate + 2 GDP + KLMA 30247 translocate 3 | cytoplasm | - | - | -
KLMA_30250 folding into c | KLMA 30250 peptide → KLMA 30250 folding | cytoplasm | - | - | -
KLMA_30250 Misfolding | KLMA 30250 folding → KLMA 30250 misfolding | cytoplasm | - | - | -
KLMA_30250 Misfolding | KLMA 30250 misfolding → KLMA 30250 subunit | cytoplasm | - | - | -
r_KLMA_30250_subunit_degradation | 799 ATP + 799 H2O + KLMA 30250 subunit → 799 H+ + 799 ADP + 799 phosphate + 46 L-glycine + 54 L-serine + 43 L-glutamate + 36 L-glutamine + 30 L-aspartate + 31 L-alanine + 26 L-asparagine + 28 L-arginine + 39 L-threonine + 6 L-cysteine + 3 L-tryptophan + 11 L-methionine + 70 L-leucine + 47 L-valine + 39 L-isoleucine + 35 L-lysine + 26 L-proline + 12 L-histidine + 21 L-phenylalanine + 13 L-tyrosine | cytoplasm | - | - | -
KLMA_30254 folding into c | KLMA 30254 peptide → KLMA 30254 folding | cytoplasm | - | - | -
KLMA_30254 Misfolding | KLMA 30254 folding → KLMA 30254 misfolding | cytoplasm | - | - | -
KLMA_30254 Misfolding | KLMA 30254 misfolding → KLMA 30254 subunit | cytoplasm | - | - | -
r_KLMA_30254_subunit_degradation | 911 ATP + 911 H2O + KLMA 30254 subunit → 911 H+ + 911 ADP + 911 phosphate + 52 L-glycine + 68 L-serine + 45 L-glutamate + 29 L-glutamine + 65 L-aspartate + 76 L-alanine + 35 L-asparagine + 22 L-arginine + 42 L-threonine + L-cysteine + 6 L-tryptophan + 15 L-methionine + 46 L-leucine + 39 L-valine + 34 L-isoleucine + 39 L-lysine + 51 L-proline + 19 L-histidine + 13 L-phenylalanine + 5 L-tyrosine | cytoplasm | - | - | -
KLMA_30267 signal peptide recognition | KLMA 30267 peptide → KLMA 30267 translocate 1 | cytoplasm | - | - | -
KLMA_30267 signal peptide recognition | KLMA 30267 translocate 1 → KLMA 30267 translocate 2 | cytoplasm | - | - | -
Biding of KLMA_30267-SRPC-SRC to the translocator SEC61C SRCPC and SRC dissociation | 2 H2O + 2 GTP + KLMA 30267 translocate 2 → H+ + 2 phosphate + 2 GDP + KLMA 30267 translocate 3 | cytoplasm | - | - | -
Biding of KLMA_30267-SRPC-SRC to the translocator SEC61C alternative SRCPC and SRC dissociation | 2 H2O + 2 GTP + KLMA 30267 translocate 2 → H+ + 2 phosphate + 2 GDP + KLMA 30267 translocate 3 | cytoplasm | - | - | -
KLMA_30269 signal peptide recognition | KLMA 30269 peptide → KLMA 30269 translocate 1 | cytoplasm | - | - | -
KLMA_30269 signal peptide recognition | KLMA 30269 translocate 1 → KLMA 30269 translocate 2 | cytoplasm | - | - | -
Biding of KLMA_30269-SRPC-SRC to the translocator SEC61C SRCPC and SRC dissociation | 2 H2O + 2 GTP + KLMA 30269 translocate 2 → H+ + 2 phosphate + 2 GDP + KLMA 30269 translocate 3 | cytoplasm | - | - | -
Biding of KLMA_30269-SRPC-SRC to the translocator SEC61C alternative SRCPC and SRC dissociation | 2 H2O + 2 GTP + KLMA 30269 translocate 2 → H+ + 2 phosphate + 2 GDP + KLMA 30269 translocate 3 | cytoplasm | - | - | -
KLMA_30274 signal peptide recognition | KLMA 30274 peptide → KLMA 30274 translocate 1 | cytoplasm | - | - | -
KLMA_30274 signal peptide recognition | KLMA 30274 translocate 1 → KLMA 30274 translocate 2 | cytoplasm | - | - | -
Biding of KLMA_30274-SRPC-SRC to the translocator SEC61C SRCPC and SRC dissociation | 2 H2O + 2 GTP + KLMA 30274 translocate 2 → H+ + 2 phosphate + 2 GDP + KLMA 30274 translocate 3 | cytoplasm | - | - | -
Biding of KLMA_30274-SRPC-SRC to the translocator SEC61C alternative SRCPC and SRC dissociation | 2 H2O + 2 GTP + KLMA 30274 translocate 2 → H+ + 2 phosphate + 2 GDP + KLMA 30274 translocate 3 | cytoplasm | - | - | -
KLMA_30275 folding into c | KLMA 30275 peptide → KLMA 30275 folding | cytoplasm | - | - | -
KLMA_30275 Misfolding | KLMA 30275 folding → KLMA 30275 misfolding | cytoplasm | - | - | -
KLMA_30275 Misfolding | KLMA 30275 misfolding → KLMA 30275 subunit | cytoplasm | - | - | -
r_KLMA_30275_subunit_degradation | 508 ATP + 508 H2O + KLMA 30275 subunit → 508 H+ + 508 ADP + 508 phosphate + 29 L-glycine + 24 L-serine + 22 L-glutamate + 10 L-glutamine + 25 L-aspartate + 31 L-alanine + 17 L-asparagine + 13 L-arginine + 26 L-threonine + 8 L-cysteine + 3 L-tryptophan + 12 L-methionine + 36 L-leucine + 22 L-valine + 26 L-isoleucine + 27 L-lysine + 17 L-proline + 16 L-histidine + 13 L-phenylalanine + 15 L-tyrosine | cytoplasm | - | - | -
KLMA_30276 signal peptide recognition | KLMA 30276 peptide → KLMA 30276 translocate 1 | cytoplasm | - | - | -
KLMA_30276 signal peptide recognition | KLMA 30276 translocate 1 → KLMA 30276 translocate 2 | cytoplasm | - | - | -
Biding of KLMA_30276-SRPC-SRC to the translocator SEC61C SRCPC and SRC dissociation | 2 H2O + 2 GTP + KLMA 30276 translocate 2 → H+ + 2 phosphate + 2 GDP + KLMA 30276 translocate 3 | cytoplasm | - | - | -
Biding of KLMA_30276-SRPC-SRC to the translocator SEC61C alternative SRCPC and SRC dissociation | 2 H2O + 2 GTP + KLMA 30276 translocate 2 → H+ + 2 phosphate + 2 GDP + KLMA 30276 translocate 3 | cytoplasm | - | - | -
KLMA_30281 signal peptide recognition | KLMA 30281 peptide → KLMA 30281 translocate 1 | cytoplasm | - | - | -
KLMA_30281 signal peptide recognition | KLMA 30281 translocate 1 → KLMA 30281 translocate 2 | cytoplasm | - | - | -
Biding of KLMA_30281-SRPC-SRC to the translocator SEC61C SRCPC and SRC dissociation | 2 H2O + 2 GTP + KLMA 30281 translocate 2 → H+ + 2 phosphate + 2 GDP + KLMA 30281 translocate 3 | cytoplasm | - | - | -
Biding of KLMA_30281-SRPC-SRC to the translocator SEC61C alternative SRCPC and SRC dissociation | 2 H2O + 2 GTP + KLMA 30281 translocate 2 → H+ + 2 phosphate + 2 GDP + KLMA 30281 translocate 3 | cytoplasm | - | - | -
KLMA_30282 folding into c | KLMA 30282 peptide → KLMA 30282 folding | cytoplasm | - | - | -
KLMA_30282 Misfolding | KLMA 30282 folding → KLMA 30282 misfolding | cytoplasm | - | - | -
KLMA_30282 Misfolding | KLMA 30282 misfolding → KLMA 30282 subunit | cytoplasm | - | - | -
r_KLMA_30282_subunit_degradation | 668 ATP + 668 H2O + KLMA 30282 subunit → 668 H+ + 668 ADP + 668 phosphate + 25 L-glycine + 53 L-serine + 42 L-glutamate + 16 L-glutamine + 30 L-aspartate + 24 L-alanine + 27 L-asparagine + 24 L-arginine + 32 L-threonine + 8 L-cysteine + 4 L-tryptophan + 17 L-methionine + 45 L-leucine + 30 L-valine + 26 L-isoleucine + 39 L-lysine + 23 L-proline + 13 L-histidine + 21 L-phenylalanine + 16 L-tyrosine | cytoplasm | - | - | -
KLMA_30295 folding into c | KLMA 30295 peptide → KLMA 30295 folding | cytoplasm | - | - | -
KLMA_30295 Misfolding | KLMA 30295 folding → KLMA 30295 misfolding | cytoplasm | - | - | -
KLMA_30295 Misfolding | KLMA 30295 misfolding → KLMA 30295 subunit | cytoplasm | - | - | -
r_KLMA_30295_subunit_degradation | 638 ATP + 638 H2O + KLMA 30295 subunit → 638 H+ + 638 ADP + 638 phosphate + 21 L-glycine + 35 L-serine + 38 L-glutamate + 16 L-glutamine + 26 L-aspartate + 23 L-alanine + 33 L-asparagine + 19 L-arginine + 28 L-threonine + 7 L-cysteine + 4 L-tryptophan + 14 L-methionine + 53 L-leucine + 25 L-valine + 35 L-isoleucine + 39 L-lysine + 23 L-proline + 13 L-histidine + 25 L-phenylalanine + 15 L-tyrosine | cytoplasm | - | - | -
KLMA_30302 signal peptide recognition | KLMA 30302 peptide → KLMA 30302 translocate 1 | cytoplasm | - | - | -
KLMA_30302 signal peptide recognition | KLMA 30302 translocate 1 → KLMA 30302 translocate 2 | cytoplasm | - | - | -
Biding of KLMA_30302-SRPC-SRC to the translocator SEC61C SRCPC and SRC dissociation | 2 H2O + 2 GTP + KLMA 30302 translocate 2 → H+ + 2 phosphate + 2 GDP + KLMA 30302 translocate 3 | cytoplasm | - | - | -
Biding of KLMA_30302-SRPC-SRC to the translocator SEC61C alternative SRCPC and SRC dissociation | 2 H2O + 2 GTP + KLMA 30302 translocate 2 → H+ + 2 phosphate + 2 GDP + KLMA 30302 translocate 3 | cytoplasm | - | - | -
KLMA_30305 signal peptide recognition | KLMA 30305 peptide → KLMA 30305 translocate 1 | cytoplasm | - | - | -
KLMA_30305 signal peptide recognition | KLMA 30305 translocate 1 → KLMA 30305 translocate 2 | cytoplasm | - | - | -
Biding of KLMA_30305-SRPC-SRC to the translocator SEC61C SRCPC and SRC dissociation | 2 H2O + 2 GTP + KLMA 30305 translocate 2 → H+ + 2 phosphate + 2 GDP + KLMA 30305 translocate 3 | cytoplasm | - | - | -
Biding of KLMA_30305-SRPC-SRC to the translocator SEC61C alternative SRCPC and SRC dissociation | 2 H2O + 2 GTP + KLMA 30305 translocate 2 → H+ + 2 phosphate + 2 GDP + KLMA 30305 translocate 3 | cytoplasm | - | - | -
KLMA_30310_Post_translation_PSTA_sec_RAC_complex | KLMA 30310 peptide → KLMA 30310 translocate 1 | cytoplasm | - | - | -
KLMA_30310_Post_translation_PSTA_sec_Ssa1_Ydj1_Snl1_complex | ATP + H2O + KLMA 30310 translocate 1 → H+ + ADP + phosphate + KLMA 30310 translocate 2 | cytoplasm | - | - | -
KLMA_30310_Post_translation_PSTA_sec_SEC61SEC63C_complex | KLMA 30310 translocate 2 → KLMA 30310 translocate 3 | cytoplasm | - | - | -
KLMA_30314 folding into c | KLMA 30314 peptide → KLMA 30314 folding | cytoplasm | - | - | -
KLMA_30314 Misfolding | KLMA 30314 folding → KLMA 30314 misfolding | cytoplasm | - | - | -
KLMA_30314 Misfolding | KLMA 30314 misfolding → KLMA 30314 subunit | cytoplasm | - | - | -
r_KLMA_30314_subunit_degradation | 2479 ATP + 2479 H2O + KLMA 30314 subunit → 2479 H+ + 2479 ADP + 2479 phosphate + 66 L-glycine + 186 L-serine + 116 L-glutamate + 58 L-glutamine + 100 L-aspartate + 103 L-alanine + 102 L-asparagine + 84 L-arginine + 104 L-threonine + 25 L-cysteine + 15 L-tryptophan + 45 L-methionine + 224 L-leucine + 117 L-valine + 140 L-isoleucine + 138 L-lysine + 62 L-proline + 51 L-histidine + 103 L-phenylalanine + 69 L-tyrosine | cytoplasm | - | - | -
KLMA_30327_Post_translation_PSTA_sec_RAC_complex | KLMA 30327 peptide → KLMA 30327 translocate 1 | cytoplasm | - | - | -
KLMA_30327_Post_translation_PSTA_sec_Ssa1_Ydj1_Snl1_complex | ATP + H2O + KLMA 30327 translocate 1 → H+ + ADP + phosphate + KLMA 30327 translocate 2 | cytoplasm | - | - | -
KLMA_30327_Post_translation_PSTA_sec_SEC61SEC63C_complex | KLMA 30327 translocate 2 → KLMA 30327 translocate 3 | cytoplasm | - | - | -
KLMA_30341 folding into c | KLMA 30341 peptide → KLMA 30341 folding | cytoplasm | - | - | -
KLMA_30341 Misfolding | KLMA 30341 folding → KLMA 30341 misfolding | cytoplasm | - | - | -
KLMA_30341 Misfolding | KLMA 30341 misfolding → KLMA 30341 subunit | cytoplasm | - | - | -
r_KLMA_30341_subunit_degradation | 950 ATP + 950 H2O + KLMA 30341 subunit → 950 H+ + 950 ADP + 950 phosphate + 42 L-glycine + 46 L-serine + 52 L-glutamate + 18 L-glutamine + 32 L-aspartate + 44 L-alanine + 32 L-asparagine + 28 L-arginine + 46 L-threonine + 17 L-cysteine + 19 L-tryptophan + 16 L-methionine + 67 L-leucine + 47 L-valine + 40 L-isoleucine + 50 L-lysine + 36 L-proline + 20 L-histidine + 37 L-phenylalanine + 43 L-tyrosine | cytoplasm | - | - | -
KLMA_30348_Post_translation_PSTA_sec_RAC_complex | KLMA 30348 peptide → KLMA 30348 translocate 1 | cytoplasm | - | - | -
KLMA_30348_Post_translation_PSTA_sec_Ssa1_Ydj1_Snl1_complex | ATP + H2O + KLMA 30348 translocate 1 → H+ + ADP + phosphate + KLMA 30348 translocate 2 | cytoplasm | - | - | -
KLMA_30348_Post_translation_PSTA_sec_SEC61SEC63C_complex | KLMA 30348 translocate 2 → KLMA 30348 translocate 3 | cytoplasm | - | - | -
KLMA_30349 signal peptide recognition | KLMA 30349 peptide → KLMA 30349 translocate 1 | cytoplasm | - | - | -
KLMA_30349 signal peptide recognition | KLMA 30349 translocate 1 → KLMA 30349 translocate 2 | cytoplasm | - | - | -
Biding of KLMA_30349-SRPC-SRC to the translocator SEC61C SRCPC and SRC dissociation | 2 H2O + 2 GTP + KLMA 30349 translocate 2 → H+ + 2 phosphate + 2 GDP + KLMA 30349 translocate 3 | cytoplasm | - | - | -
Biding of KLMA_30349-SRPC-SRC to the translocator SEC61C alternative SRCPC and SRC dissociation | 2 H2O + 2 GTP + KLMA 30349 translocate 2 → H+ + 2 phosphate + 2 GDP + KLMA 30349 translocate 3 | cytoplasm | - | - | -
KLMA_30352_Post_translation_PSTA_sec_RAC_complex | KLMA 30352 peptide → KLMA 30352 translocate 1 | cytoplasm | - | - | -
KLMA_30352_Post_translation_PSTA_sec_Ssa1_Ydj1_Snl1_complex | ATP + H2O + KLMA 30352 translocate 1 → H+ + ADP + phosphate + KLMA 30352 translocate 2 | cytoplasm | - | - | -
KLMA_30352_Post_translation_PSTA_sec_SEC61SEC63C_complex | KLMA 30352 translocate 2 → KLMA 30352 translocate 3 | cytoplasm | - | - | -
KLMA_30357 signal peptide recognition | KLMA 30357 peptide → KLMA 30357 translocate 1 | cytoplasm | - | - | -
KLMA_30357 signal peptide recognition | KLMA 30357 translocate 1 → KLMA 30357 translocate 2 | cytoplasm | - | - | -
Biding of KLMA_30357-SRPC-SRC to the translocator SEC61C SRCPC and SRC dissociation | 2 H2O + 2 GTP + KLMA 30357 translocate 2 → H+ + 2 phosphate + 2 GDP + KLMA 30357 translocate 3 | cytoplasm | - | - | -
Biding of KLMA_30357-SRPC-SRC to the translocator SEC61C alternative SRCPC and SRC dissociation | 2 H2O + 2 GTP + KLMA 30357 translocate 2 → H+ + 2 phosphate + 2 GDP + KLMA 30357 translocate 3 | cytoplasm | - | - | -
KLMA_30365 folding into c | KLMA 30365 peptide → KLMA 30365 folding | cytoplasm | - | - | -
KLMA_30365 Misfolding | KLMA 30365 folding → KLMA 30365 misfolding | cytoplasm | - | - | -
KLMA_30365 Misfolding | KLMA 30365 misfolding → KLMA 30365 subunit | cytoplasm | - | - | -
r_KLMA_30365_subunit_degradation | 445 ATP + 445 H2O + KLMA 30365 subunit → 445 H+ + 445 ADP + 445 phosphate + 26 L-glycine + 24 L-serine + 26 L-glutamate + 8 L-glutamine + 24 L-aspartate + 25 L-alanine + 13 L-asparagine + 14 L-arginine + 12 L-threonine + 2 L-cysteine + 2 L-tryptophan + 5 L-methionine + 31 L-leucine + 23 L-valine + 25 L-isoleucine + 30 L-lysine + 19 L-proline + 4 L-histidine + 17 L-phenylalanine + 14 L-tyrosine | cytoplasm | - | - | -
KLMA_30370 folding into c | KLMA 30370 peptide → KLMA 30370 folding | cytoplasm | - | - | -
KLMA_30370 Misfolding | KLMA 30370 folding → KLMA 30370 misfolding | cytoplasm | - | - | -
KLMA_30370 Misfolding | KLMA 30370 misfolding → KLMA 30370 subunit | cytoplasm | - | - | -
r_KLMA_30370_subunit_degradation | 911 ATP + 911 H2O + KLMA 30370 subunit → 911 H+ + 911 ADP + 911 phosphate + 43 L-glycine + 31 L-serine + 46 L-glutamate + 20 L-glutamine + 52 L-aspartate + 50 L-alanine + 39 L-asparagine + 44 L-arginine + 33 L-threonine + 6 L-cysteine + 9 L-tryptophan + 22 L-methionine + 62 L-leucine + 49 L-valine + 39 L-isoleucine + 42 L-lysine + 31 L-proline + 19 L-histidine + 35 L-phenylalanine + 30 L-tyrosine | cytoplasm | - | - | -
KLMA_30378 signal peptide recognition | KLMA 30378 peptide → KLMA 30378 translocate 1 | cytoplasm | - | - | -
KLMA_30378 signal peptide recognition | KLMA 30378 translocate 1 → KLMA 30378 translocate 2 | cytoplasm | - | - | -
Biding of KLMA_30378-SRPC-SRC to the translocator SEC61C SRCPC and SRC dissociation | 2 H2O + 2 GTP + KLMA 30378 translocate 2 → H+ + 2 phosphate + 2 GDP + KLMA 30378 translocate 3 | cytoplasm | - | - | -
Biding of KLMA_30378-SRPC-SRC to the translocator SEC61C alternative SRCPC and SRC dissociation | 2 H2O + 2 GTP + KLMA 30378 translocate 2 → H+ + 2 phosphate + 2 GDP + KLMA 30378 translocate 3 | cytoplasm | - | - | -
KLMA_30398 folding into c | KLMA 30398 peptide → KLMA 30398 folding | cytoplasm | - | - | -
KLMA_30398 Misfolding | KLMA 30398 folding → KLMA 30398 misfolding | cytoplasm | - | - | -
KLMA_30398 Misfolding | KLMA 30398 misfolding → KLMA 30398 subunit | cytoplasm | - | - | -